One subsystem of AGORA2 Streptococcus pneumoniae GA60190, a genome-scale metabolic model of Streptococcus pneumoniae GA60190, version 2.01: 7 reactions and 7 genes.

1. D-Fructose 1-Phosphate D-Glyceraldehyde-3-Phosphate-Lyase, EC 4.1.2.13
   D-Fructose 1-phosphate <=> Dihydroxyacetone phosphate + D-Glyceraldehyde  (cytosol)
   Genes: CN14_RS05920
   Rhea 30854; KEGG R02568; MetaNetX MNXR99460

2. L-fuculose 1-phosphate aldolase, EC 4.1.2.17
   L-Fuculose 1-phosphate <=> Dihydroxyacetone phosphate + (S)-lactaldehyde  (cytosol)
   Genes: CN14_RS13315
   MetaNetX MNXR82812

3. L-fucose isomerase, EC 5.3.1.25
   L-fucose <=> L-fuculose  (cytosol)
   Genes: CN14_RS13275
   MetaNetX MNXR2192

4. L-fuculokinase, EC 2.7.1.51
   ATP + L-fuculose => ADP + L-Fuculose 1-phosphate + H+  (cytosol)
   Genes: CN14_RS13320
   MetaNetX MNXR2193

5. Hexokinase (D-Fructose:ATP), EC 2.7.1.1, 2.7.1.4
   ATP + D-Fructose => ADP + D-Fructose 6-phosphate + H+  (cytosol)
   Genes: CN14_RS10880
   KEGG R00867; MetaNetX MNXR100614

6. Mannose-6-Phosphate Isomerase, EC 5.3.1.8
   D-Mannose 6-phosphate <=> D-Fructose 6-phosphate  (cytosol)
   Genes: CN14_RS06565
   KEGG R01819; MetaNetX MNXR101382

7. Alpha-galactosidase (EC 3.2.1.22)
   H2O + mannotriose (beta-1,4) <=> D-Galactose + Melibiose  (cytosol)
   Genes: CN14_RS11755
   MetaNetX MNXR79744

Subsystem: Fructose and mannose metabolism